Organism: Homo sapiens
Category: Metabolic

Summary:
A triglyceride (TG, triacylglycerol, TAG, or triacylglyceride) is an ester derived from glycerol and three fatty acids. Triglycerides are the main constituents of body fat in humans and other animals, as well as vegetable fat. They are also present in the blood to enable the bidirectional transference of adipose fat and blood glucose from the liver, and are a major component of human skin oils. (Wikipedia) De novo biosynthesis of triglycerides is also known as the phosphatidic acid pathway, and it is mainly associated with the liver and adipose tissue. All membrane-localized enzymes are coloured dark green in the image. First, dihydroxyacetone phosphate (or glycerone phosphate) from glycolysis is used by the cytosolic enzyme glycerol-3-phosphate dehydrogenase [NAD(+)] to synthesize sn-glycerol 3-phosphate. Second, the mitochondrial outer membrane enzyme glycerol-3-phosphate acyltransferase esterifies an acyl-group to the sn-1 position of sn-glycerol 3-phosphate to form 1-acyl-sn-glycerol 3-phosphate (lysophosphatidic acid or LPA). The next three steps are localized to the endoplasmic reticulum membrane. The enzyme 1-acyl-sn-glycerol-3-phosphate acyltransferase converts LPA into phosphatidic acid (1,2-diacyl-sn-glycerol 3-phosphate) by esterifying an acyl-group to the sn-2 position of the glycerol backbone. Next, magnesium-dependent phosphatidate phosphatase catalyzes the conversion of phosphatidic acid into diacylglycerol. Last, the enzyme diacylglycerol O-acyltransferase synthesizes triacylglycerol from diacylglycerol and a fatty acyl-CoA.

Proteins:
Glycerol-3-phosphate acyltransferase 1, mitochondrial (GPAM, Q9HCL2); Glycerol-3-phosphate dehydrogenase [NAD(+)], cytoplasmic (GPD1, P21695); 1-acyl-sn-glycerol-3-phosphate acyltransferase alpha (AGPAT1, Q99943); Diacylglycerol O-acyltransferase 1 (DGAT1, O75907); Phosphatidate phosphatase LPIN1 (LPIN1, Q14693)

Metabolites:
Coenzyme A; DG(i-21:0/i-12:0/0:0); Dihydroxyacetone phosphate; Glycerol 3-phosphate; Hydrogen Ion; Isododecanoyl-CoA; Isoheneicosanoyl-CoA; LPA(i-21:0/0:0); NAD; NADH; PA(i-21:0/i-12:0); Phosphate; Stearoyl-CoA; TG(i-21:0/i-12:0/18:0); Water

Steps:
1. NADH + Dihydroxyacetone phosphate + Hydrogen Ion => NAD + Glycerol 3-phosphate; catalysed by Glycerol-3-phosphate dehydrogenase [NAD(+)], cytoplasmic (GPD1)
2. Isoheneicosanoyl-CoA + Glycerol 3-phosphate => Coenzyme A + LPA(i-21:0/0:0); catalysed by Glycerol-3-phosphate acyltransferase 1, mitochondrial (GPAM)
3. Isododecanoyl-CoA + LPA(i-21:0/0:0) => Coenzyme A + PA(i-21:0/i-12:0); catalysed by 1-acyl-sn-glycerol-3-phosphate acyltransferase alpha (AGPAT1)
4. Water + PA(i-21:0/i-12:0) => DG(i-21:0/i-12:0/0:0) + Phosphate; catalysed by Phosphatidate phosphatase LPIN1 (LPIN1)
5. Stearoyl-CoA + DG(i-21:0/i-12:0/0:0) => Coenzyme A + TG(i-21:0/i-12:0/18:0); catalysed by Diacylglycerol O-acyltransferase 1 (DGAT1)

Linked pathways:
Glycolysis via Dihydroxyacetone phosphate

References:
PMID 18238778, PMID 21873652, PMID 16214399, PMID 8944226, PMID 24549054, PMID 7772607, PMID 14702039, PMID 17974005

Pathway: De Novo Triacylglycerol Biosynthesis TG(i-21:0/i-12:0/18:0) (SMP0041237, PW042141)